AGORA2 Enterococcus faecalis T16: Vitamin B2 metabolism
Organism: Enterococcus faecalis T16
6 reactions and 6 genes.

- 4 Fe2+ + 4 proton + O2 → 4 Fe3+ + 2 Water in the cytosol. Ferroxidase (EC 1.16.3.1), encoded by UMG_RS17255. MetaNetX MNXR2250.
- ATP + GTP → AMP + Guanosine 3-diphosphate 5-triphosphate + proton in the cytosol. GTP diphosphokinase (EC 2.7.6.5), encoded by UMG_RS12365 or UMG_RS14890. MetaNetX MNXR69192.
- Water + NMN → hydrogenphosphate + N-Ribosylnicotinamide in the cytosol. 5-Nucleotidase (dTMP) (EC 3.1.3.35, 3.1.3.5, 3.1.3.89), encoded by UMG_RS03865. MetaNetX MNXR15016.
- 5-Amino-6-(5-phosphoribitylamino)uracil + Water → 4-(1-D-Ribitylamino)-5-aminouracil + hydrogenphosphate in the cytosol. pyrimidine phosphatase (EC 3.1.3.-), encoded by 1158662.3.993.peg. MetaNetX MNXR4352.
- ATP + Riboflavin → ADP + FMN + proton in the cytosol. Riboflavin Kinase (EC 2.7.1.26), encoded by 1158662.3.1236_17_19.peg. KEGG R00549; MetaNetX MNXR103429.
- ATP + FMN + proton → Flavin adenine dinucleotide oxidized + Diphosphate in the cytosol. FMN Adenylyltransferase (EC 2.7.7.2), encoded by 1158662.3.1236_17_19.peg. Rhea 17240; KEGG R00161; MetaNetX MNXR95501.